(S)-lactate fermentation to propanoate, acetate and hydrogen in an organism or community that the file does not name
Subsystem of filtered-Reactions.tbl (DriesClose/Validation-PaRMMoSaHN), a genome-scale metabolic model of an organism or community that the file does not name. It holds 8 reactions and 8 genes.

- ATP + Acetate ⇌ ADP + Acetylphosphate in the cytosol. ATP:acetate phosphotransferase (EC 2.7.2.1), encoded by BCPNCO_09000.
- Phosphate + Acetyl-CoA ⇌ CoA + Acetylphosphate in the cytosol. acetyl-CoA:phosphate acetyltransferase (EC 2.3.1.8), encoded by BCPNCO_08995.
- NAD + L-Lactate ⇌ H+ + Pyruvate + NADH in the cytosol. (S)-Lactate:NAD+ oxidoreductase (EC 1.1.1.27), encoded by BCPNCO_01485 or BCPNCO_18135.
- Pyruvate + CoA → Acetyl-CoA + Formate in the cytosol. Acetyl-CoA:formate C-acetyltransferase (EC 2.3.1.54), encoded by BCPNCO_05185.
- Pyruvate + ATP + H2CO3 → Phosphate + H+ + ADP + Oxaloacetate in the cytosol. Pyruvate:carbon-dioxide ligase (ADP-forming) (EC 6.4.1.1), encoded by BCPNCO_13535.
- L-Malate ⇌ H2O + Fumarate in the cytosol. (S)-malate hydro-lyase (fumarate-forming) (EC 4.2.1.2), encoded by BCPNCO_01520 or BCPNCO_08550.
- NAD + 3-Mercaptolactate ⇌ H+ + NADH + Mercaptopyruvate in the cytosol. 3-Mercaptolactate:NAD+ oxidoreductase (EC 1.1.1.27), encoded by BCPNCO_01485 or BCPNCO_18135.
- CoA + 2-Oxobutyrate → Formate + Propionyl-CoA in the cytosol. propanoyl-CoA:formate C-propanoyltransferase (EC 2.3.1.54), encoded by BCPNCO_05185.